One subsystem of L_lactis_NZ9000 (DriesClose/Validation-PaRMMoSaHN), a genome-scale metabolic model of an organism or community that the file does not name: 5 reactions and 2 genes.

1. 3-aminopropanal:NAD+ oxidoreductase, EC 1.2.1.3, 1.1.1.70
   2 H+ + NADH + beta-Alanine <-> H2O + NAD + 3-Aminopropanal  (cytosol)
   Genes: KDHFCO_12640

2. putrescine:2-oxoglutarate aminotransferase, EC 2.6.1.82
   2-Oxoglutarate + Putrescine -> L-Glutamate + 4-Aminobutanal  (cytosol)
   Genes: KDHFCO_09125

3. 5-Aminopentanoate:2-oxoglutarate aminotransferase, EC 2.6.1.48
   2-Oxoglutarate + 5-Aminopentanoate <-> L-Glutamate + 5-Oxopentanoate  (cytosol)
   Genes: KDHFCO_09125

4. 4-aminobutanal:NAD+ 1-oxidoreductase, EC 1.2.1.3, 1.1.1.70
   H2O + NAD + 4-Aminobutanal -> 2 H+ + NADH + GABA  (cytosol)
   Genes: KDHFCO_12640

5. rxn05118, EC 2.6.1.82
   4-Aminobutanal <-> H2O + 1-Pyrroline  (cytosol)
   Genes: KDHFCO_09125

Subsystem: L-lysine degradation I